AGORA 1.03 Bifidobacterium longum longum JCM 1217: Purine synthesis
Organism: Bifidobacterium longum longum JCM 1217
12 reactions and 10 genes.

- N6-(1,2-Dicarboxyethyl)-AMP ⇌ AMP + Fumarate in the cytosol. adenylsuccinate lyase (EC 4.3.2.2), encoded by 565042.11.peg.1523.
- (S)-2-[5-Amino-1-(5-phospho-D-ribosyl)imidazole-4-carboxamido]succinate ⇌ 5-Amino-1-(5-Phospho-D-ribosyl)imidazole-4-carboxamide + Fumarate in the cytosol. adenylosuccinate lyase (EC 4.3.2.2), encoded by 565042.11.peg.1523.
- 10-Formyltetrahydrofolate + 5-Amino-1-(5-Phospho-D-ribosyl)imidazole-4-carboxamide ⇌ 5-Formamido-1-(5-phospho-D-ribosyl)imidazole-4-carboxamide + 5,6,7,8-Tetrahydrofolate in the cytosol. Phosphoribosylaminoimidazolecarboxamide Formyltransferase (EC 2.1.2.3), encoded by 565042.11.peg.1125.
- H2O + IMP ⇌ 5-Formamido-1-(5-phospho-D-ribosyl)imidazole-4-carboxamide in the cytosol. IMP Cyclohydrolase (EC 2.1.2.3, 3.5.4.10), encoded by 565042.11.peg.1125.
- L-glutamine + H2O + 5-Phospho-alpha-D-ribose 1-diphosphate → L-glutamate(1-) + Diphosphate + 5-Phospho-beta-D-ribosylamine in the cytosol. Glutamine Phosphoribosyldiphosphate Amidotransferase (EC 2.4.2.14), encoded by 565042.11.peg.512.
- ATP + Glycine + 5-Phospho-beta-D-ribosylamine → ADP + N1-(5-Phospho-D-ribosyl)glycinamide + H+ + phosphate in the cytosol. phosphoribosylglycinamide synthetase, encoded by 565042.11.peg.510.
- 10-Formyltetrahydrofolate + N1-(5-Phospho-D-ribosyl)glycinamide → N2-Formyl-N1-(5-phospho-D-ribosyl)glycinamide + H+ + 5,6,7,8-Tetrahydrofolate in the cytosol. phosphoribosylglycinamide formyltransferase, irreversible, encoded by 565042.11.peg.530.
- ATP + N2-Formyl-N1-(5-phospho-D-ribosyl)glycinamide + L-glutamine + H2O → ADP + 2-(Formamido)-N1-(5-phospho-D-ribosyl)acetamidine + L-glutamate(1-) + H+ + phosphate in the cytosol. Phosphoribosylformylglycinamidine Synthase (EC 6.3.5.3), encoded by 565042.11.peg.527.
- ATP + 2-(Formamido)-N1-(5-phospho-D-ribosyl)acetamidine → ADP + 5-amino-1-(5-phospho-D-ribosyl)imidazole + 2 H+ + phosphate in the cytosol. phosphoribosylaminoimidazole synthase (EC 6.3.3.1), encoded by 565042.11.peg.511.
- 5-amino-1-(5-phospho-D-ribosyl)imidazole + ATP + Bicarbonate → 5-amino-1-(5-phospho-D-ribosyl)imidazole-4-carboxylate + ADP + H+ + phosphate in the cytosol. Phosphoribosylaminoimidazole carboxylase, encoded by 565042.11.peg.503 and 565042.11.peg.504.
- 5-amino-1-(5-phospho-D-ribosyl)imidazole-4-carboxylate + L-aspartate(1-) + ATP → (S)-2-[5-Amino-1-(5-phospho-D-ribosyl)imidazole-4-carboxamido]succinate + ADP + H+ + phosphate in the cytosol. phosphoribosylaminoimidazolesuccinocarboxamide synthase (EC 6.3.2.6), encoded by 565042.11.peg.528.
- ATP + Formate + N1-(5-Phospho-D-ribosyl)glycinamide → ADP + N2-Formyl-N1-(5-phospho-D-ribosyl)glycinamide + H+ + phosphate in the cytosol. GAR transformylase-T (EC 2.1.2, 2.1.2.-), encoded by 565042.11.peg.530.

Genes: 565042.11.peg.1523, 565042.11.peg.1125, 565042.11.peg.503, 565042.11.peg.504, 565042.11.peg.530, 565042.11.peg.512, 565042.11.peg.510, 565042.11.peg.511, 565042.11.peg.528, 565042.11.peg.527